B. Blattela germanica iCG238 (domvie/RobustQ): Citric Acid Cycle
Organism: an organism or community that the file does not name
8 reactions and 15 genes.

- FAD + Succinate <-> FADH2 + Fumarate in the cytosol. succinate dehydrogenase (EC 1.3.99.1), encoded by BLBBGE_151 and BLBBGE_152 and BLBBGE_153.
- Fumarate + H2O <-> mal-L in the cytosol. fumarase (EC 4.2.1.2), encoded by BLBBGE_536.
- mal-L + NAD+ <-> H+ + NADH + Oxaloacetate in the cytosol. malate dehydrogenase (EC 1.1.1.37), encoded by BLBBGE_617.
- Acetyl-CoA + H2O + Oxaloacetate -> Citrate + CoA + H+ in the cytosol. citrate synthase (EC 2.3.3.1, 2.3.3.16, 2.3.3.3), encoded by BLBBGE_540.
- Citrate <-> Isocitrate in the cytosol. aconitase (EC 4.2.1.3), encoded by BLBBGE_017.
- Isocitrate + NADP+ -> 2-Oxoglutarate + CO2 + NADPH in the cytosol. isocitrate dehydrogenase (NADP) (EC 1.1.1.42), encoded by BLBBGE_272.
- 2-Oxoglutarate + CoA + NAD+ -> CO2 + NADH + Succinyl-CoA in the cytosol. _2-Oxogluterate dehydrogenase (EC 1.2.1.52, 1.2.4.2, 1.8.1.4), encoded by (BLBBGE_596) or (BLBBGE_009) and (BLBBGE_147) or (BLBBGE_214) and (BLBBGE_597).
- ATP C10H12N5O13P3 + CoA + Succinate <-> ADP C10H12N5O10P2 + Phosphate + Succinyl-CoA in the cytosol. succinyl-CoA synthetase (ADP-forming) (EC 6.2.1.5), encoded by BLBBGE_591 and BLBBGE_039.

Genes: BLBBGE_017, BLBBGE_596, BLBBGE_009, BLBBGE_147, BLBBGE_214, BLBBGE_597, BLBBGE_540, BLBBGE_536, BLBBGE_272, BLBBGE_617, BLBBGE_151, BLBBGE_152, BLBBGE_153, BLBBGE_591, BLBBGE_039